One subsystem of AGORA2 Lactobacillus reuteri ERR2221204, a genome-scale metabolic model of Lactobacillus reuteri ERR2221204, version 2.01: 11 reactions and 5 genes.
Reactions are grouped by the subsystem they have in other AGORA2 strains.

1. Cytosine Deaminase, EC 3.5.4.1
   cytosine + H2O + H+ → Ammonium + uracil  (cytoplasm)
   Genes: ERR2221204.contigs.RAST.CDS.252

2. Pyrimidine-Nucleoside Phosphorylase (Uracil), EC 2.4.2.2, 2.4.2.3
   phosphate + Uridine ⇌ alpha-D-Ribose 1-phosphate + uracil  (cytoplasm)
   Genes: ERR2221204.contigs.RAST.CDS.1534

3. pyrimidine nucleoside phosphorylase cytosine, EC 2.4.2.2
   cytosine + alpha-D-Ribose 1-phosphate ⇌ Cytidine + phosphate  (cytoplasm)
   Genes: ERR2221204.contigs.RAST.CDS.1534

4. DCMP Deaminase, EC 3.5.4.12
   dCMP + H2O + H+ ⇌ dUMP + Ammonium  (cytoplasm)
   Genes: ERR2221204.contigs.RAST.CDS.1601

5. 5-Nucleotidase (dUMP), EC 3.1.3.5, 3.1.3.89
   dUMP + H2O → Deoxyuridine + phosphate  (cytoplasm)
   Genes: ERR2221204.contigs.RAST.CDS.209

6. DUTP Diphosphatase, EC 3.6.1.-, 3.6.1.23, 3.6.1.9
   dUTP + H2O → dUMP + H+ + Diphosphate  (cytoplasm)
   Genes: ERR2221204.contigs.RAST.CDS.981

7. 5-Methylcytosine aminohydrolase, EC 3.5.4.1
   5-Methylcytosine + H2O + H+ → Ammonium + Thymine  (cytoplasm)
   Genes: ERR2221204.contigs.RAST.CDS.252

8. 5-Nucleotidase (UMP), EC 3.1.3.5
   H2O + UMP → phosphate + Uridine  (cytoplasm)
   Genes: ERR2221204.contigs.RAST.CDS.209

9. 5-Nucleotidase (dCMP), EC 3.1.3.5, 3.1.3.89
   dCMP + H2O → Deoxycytidine + phosphate  (cytoplasm)
   Genes: ERR2221204.contigs.RAST.CDS.209

10. 5-Nucleotidase (CMP), EC 3.1.3.5, 3.1.3.91
   CMP + H2O → Cytidine + phosphate  (cytoplasm)
   Genes: ERR2221204.contigs.RAST.CDS.209

11. 5-Nucleotidase (dTMP), EC 3.1.3.35, 3.1.3.5, 3.1.3.89
   dTMP + H2O → phosphate + Thymidine  (cytoplasm)
   Genes: ERR2221204.contigs.RAST.CDS.209

Subsystem: Pyrimidine catabolism